One subsystem of SRR22360838_bin.1 (ParkinsonLab/Chicken_microbiome), a genome-scale metabolic model of an organism or community that the file does not name: 3 reactions and 1 gene.

- 2 H2O2 → 2 H2O + O2 in the cytosol. hydrogen-peroxide:hydrogen-peroxide oxidoreductase (EC 1.11.1.6, 1.11.1.21), encoded by k141_5324_7_1548.
- H2O2 + Methanol → 2 H2O + Formaldehyde in the cytosol. methanol:hydrogen-peroxide oxidoreductase (EC 1.11.1.6, 1.11.1.21), encoded by k141_5324_7_1548.
- 4 O2 + 2 3-Hydroxyanthranilate → 2 H2O2 + 2 H+ + 2 O2- + Cinnavalininate in the cytosol. Hydorogen-peroxide:hydrogen-peroxide oxidoreductase (EC 1.11.1.6, 1.11.1.21), encoded by k141_5324_7_1548.

Subsystem: PWY2